Oscillatoria-nigro-viridis (paromita98/RECONSTRUCTION-OF-GENOME-SCALE-METABOLIC-MODEL): NAD salvage pathway I (PNC VI cycle)
Organism: an organism or community that the file does not name
9 reactions and 3 genes.

reaction | equation | compartment | EC | gene rule | PMID
NAD+ phosphohydrolase | H2O + NAD => 2 H+ + AMP + Nicotinamide ribonucleotide | cytosol | 3.6.1.9, 3.6.1.19 | - | -
ATP:nicotinamide-nucleotide adenylyltransferase | ATP + Nicotinamide ribonucleotide <=> PPi + NAD | cytosol | 2.7.7.18 | - | -
Nicotinamide amidohydrolase | H2O + Nicotinamide => NH3 + Niacin | cytosol | 3.5.1.19 | NC_019729_1_3429930_3428476 | -
Nicotinate D-ribonucleotide:diphosphate phosphoribosyltransferase | PRPP + Niacin => PPi + Nicotinate ribonucleotide | cytosol | 6.3.4.21, 2.4.2.11 | NC_019729_1_7156928_7155657 | -
ATP:nicotinamide-nucleotide adenylyltransferase | ATP + Nicotinate ribonucleotide <=> PPi + Deamido-NAD | cytosol | 2.7.7.18 | - | -
deamido-NAD+:ammonia ligase (AMP-forming) | NH3 + ATP + Deamido-NAD => PPi + 2 H+ + NAD + AMP | cytosol | 6.3.5.1 | NC_019729_1_7153598_7151868 | -
Deamido-NAD+:L-glutamine amido-ligase (AMP-forming) | H2O + ATP + L-Glutamine + Deamido-NAD => PPi + 2 H+ + NAD + L-Glutamate + AMP | cytosol | 6.3.5.1 | NC_019729_1_7153598_7151868 | -
Deamino-NAD+ nucleotidohydrolase | H2O + Deamido-NAD => 2 H+ + AMP + Nicotinate ribonucleotide | cytosol | 3.6.1.9, 3.6.1.19 | - | -
nicotinic acid mononucleotide pyrophosphorylase | H2O + ATP + PRPP + Niacin => PPi + Phosphate + H+ + ADP + Nicotinate ribonucleotide | cytosol | 6.3.4.21, 2.4.2.11 | NC_019729_1_7156928_7155657 | -

Genes: NC_019729_1_7153598_7151868, NC_019729_1_3429930_3428476, NC_019729_1_7156928_7155657